Cardiolipin Biosynthesis CL(10:0/11:0/i-13:0/14:0) (SMP0598092)

Organism: Rattus norvegicus
Category: Metabolite Pathway / Metabolic
Propagated by homology from SMP0176258

Summary:
Cardiolipin (CL) is an important component of the inner mitochondrial membrane where it constitutes about 20% of the total lipid composition. It is essential for the optimal function of numerous enzymes that are involved in mitochondrial energy metabolism (Wikipedia). Cardiolipin biosynthesis occurs mainly in the mitochondria, but there also exists an alternative synthesis route for CDP-diacylglycerol that takes place in the endoplasmic reticulum. This second route may supplement this pathway. All membrane-localized enzymes are coloured dark green in the image. First, dihydroxyacetone phosphate (or glycerone phosphate) from glycolysis is used by the cytosolic enzyme glycerol-3-phosphate dehydrogenase [NAD(+)] to synthesize sn-glycerol 3-phosphate. Second, the mitochondrial outer membrane enzyme glycerol-3-phosphate acyltransferase esterifies an acyl-group to the sn-1 position of sn-glycerol 3-phosphate to form 1-acyl-sn-glycerol 3-phosphate (lysophosphatidic acid or LPA). Third, the enzyme 1-acyl-sn-glycerol-3-phosphate acyltransferase converts LPA into phosphatidic acid (PA or 1,2-diacyl-sn-glycerol 3-phosphate) by esterifying an acyl-group to the sn-2 position of the glycerol backbone. PA is then transferred to the inner mitochondrial membrane to continue cardiolipin synthesis. Fourth, magnesium-dependent phosphatidate cytidylyltransferase catalyzes the conversion of PA into CDP-diacylglycerol. Fifth, CDP-diacylglycerol--glycerol-3-phosphate 3-phosphatidyltransferase synthesizes phosphatidylglycerophosphate (PGP). Sixth, phosphatidylglycerophosphatase and protein-tyrosine phosphatase dephosphorylates PGP to form phosphatidylglycerol (PG). Last, cardiolipin synthase catalyzes the synthesis of cardiolipin by transferring a phosphatidyl group from a second CDP-diacylglycerol to PG. It requires a divalent metal cation cofactor.

References:
PMID 15057822, PMID 22673903, PMID 15489334, PMID 15632090